A KEGG organism pathway
Organism: Styela clava (leathery sea squirt) (Eukaryotes > Animals > other Chordates > Tunicates)
Genes are placed on KEGG's reference pathway by orthology. The organism may not use every step.

## Reactions
- Sulfate => Adenylyl sulfate. ATP + Sulfate <=> Diphosphate + Adenylyl sulfate (R00529, EC 2.7.7.4). Catalysed by 3'-phosphoadenosine 5'-phosphosulfate synthase: 120347574.
- Adenylyl sulfate => 3'-Phosphoadenylyl sulfate. ATP + Adenylyl sulfate <=> ADP + 3'-Phosphoadenylyl sulfate (R00509, EC 2.7.1.25). Catalysed by 3'-phosphoadenosine 5'-phosphosulfate synthase: 120347574.
- Hydrogen sulfide => L-Cysteine. O-Acetyl-L-serine + Hydrogen sulfide <=> L-Cysteine + Acetate (R00897, EC 2.5.1.47). Catalysed by cysteine synthase: 120331674.

The pathway described above: Sulfur cycle - Styela clava (leathery sea squirt)
KEGG pathway sclv01320
Class: Pathway map
